A KEGG organism pathway
Organism: Bacillus velezensis SQR9 (Prokaryotes > Bacteria > Bacilli > Bacillus)
Derived from the reference map by orthology, which does not show that the pathway is active here.

## Genes
tagO (V529_35360): TagO [K02851; EC 2.7.8.33, 2.7.8.35]

This pathway is O-Antigen repeat unit biosynthesis - Bacillus velezensis SQR9.
KEGG pathway bamy00542
Class: Metabolism > Glycan biosynthesis and metabolism
